Pyrimidine metabolism in Eggerthella lenta (strain ATCC 25559 / DSM 2243 / JCM 9979 / NCTC 11813 / VPI 0255)
Subsystem of Path2Models BMID000000140878, a genome-scale metabolic model of Eggerthella lenta (strain ATCC 25559 / DSM 2243 / JCM 9979 / NCTC 11813 / VPI 0255). It holds 59 reactions and 63 genes.
The model assigns no subsystems; reactions are grouped by the KEGG pathway of their KEGG reaction, so a group may be only a fragment of its pathway. Arrows are two-way because the pipeline did not curate directions.

1. ATP:UMP phosphotransferase (MNXR56029_i), EC 2.7.4.14, 2.7.4.22, 2.7.4.25, 2.7.4.4
   UDP + ADP <=> ATP + UMP(2-)  (intracellular)
   Genes: Elen_2473 or Elen_1333 or MetaCyc_GHWY_114_MONOMER or MetaCyc_GHWY_2522_MONOMER or MetaCyc_GHWY_1356_MONOMER

2. UMP:diphosphate phospho-alpha-D-ribosyltransferase (MNXR56037_i), EC 2.4.2.9
   uracil + 5-phosphoribosyl diphosphate <=> diphosphate(3-) + UMP(2-)  (intracellular)
   Genes: Elen_1036 or Elen_1675 or MetaCyc_GHWY_1051_MONOMER or MetaCyc_GHWY_1699_MONOMER

3. Orotidine-5'-phosphate:diphosphate phospho-alpha-D-ribosyl-transferase (MNXR55810_i), EC 2.4.2.10
   orotate + 5-phosphoribosyl diphosphate <=> diphosphate(3-) + orotidine 5'-phosphate(3-)  (intracellular)
   Genes: Elen_0287 or MetaCyc_GHWY_296_MONOMER

4. orotidine-5'-phosphate carboxy-lyase (UMP-forming) (MNXR3967_i), EC 4.1.1.23
   H(+) + orotidine 5'-phosphate(3-) <=> CO(2) + UMP(2-)  (intracellular)
   Genes: Elen_1662 or MetaCyc_GHWY_1686_MONOMER

5. N-Carbamoyl-beta-alanine amidohydrolase (MNXR5290_i), EC 3.5.1.6
   2 H(+) + H2O + N-carbamoyl-beta-alaninate <=> CO(2) + beta-alanine zwitterion + NH4(+)  (intracellular)
   Genes: MetaCyc_GHWY_3123_MONOMER

6. CTP aminohydrolase (MNXR1476_i), EC 3.5.4.13
   H(+) + H2O + CTP(3-) <=> UTP (3-) + NH4(+)  (intracellular)
   Genes: Elen_1249

7. UTP:ammonia ligase (ADP-forming) (MNXR1317_i), EC 6.3.4.2
   2 H(+) + CTP(3-) + ADP + phosphate <=> UTP (3-) + NH4(+) + ATP  (intracellular)
   Genes: Elen_2106

8. dCTP aminohydrolase (MNXR1475_i), EC 3.5.4.13, 3.5.4.14
   H(+) + H2O + dCTP(3-) <=> NH4(+) + dUTP(3-)  (intracellular)
   Genes: Elen_1249 or MetaCyc_GHWY_1267_MONOMER

9. 2'-Deoxyuridine 5'-triphosphate:oxydized-thioredoxin 2'-oxidoreductase (MNXR4651_i), EC 1.17.4.2
   thioredoxin disulfide + H2O + dUTP(3-) <=> UTP (3-) + thioredoxin  (intracellular)
   Genes: Elen_2571 or Elen_2730

10. 2'-Deoxyuridine 5'-diphosphate:oxidized-thioredoxin 2'-oxidoreductase (MNXR55892_i), EC 1.17.4.1
   thioredoxin + UDP <=> thioredoxin disulfide + H2O + dUDP  (intracellular)
   Genes: Elen_2288 or Elen_2289 or MetaCyc_GHWY_2337_MONOMER or MetaCyc_GHWY_2338_MONOMER

11. ATP:dUDP phosphotransferase (MNXR55763_i), EC 2.7.4.6
   H(+) + ATP + dUDP <=> dUTP(3-) + ADP  (intracellular)
   Genes: Elen_1252

12. dUTP nucleotidohydrolase (MNXR1816_i), EC 3.6.1.19, 3.6.1.23
   H2O + dUTP(3-) <=> H(+) + diphosphate(3-) + dUMP  (intracellular)
   Genes: Elen_1607 or Elen_1954 or MetaCyc_GHWY_1631_MONOMER

13. 5,10-methylenetetrahydrofolate,NADPH:dUMP C-methyltransferase (MNXR16754_i), EC 2.1.1.148
   H(+) + (6R)-5,10-methylenetetrahydrofolate + dUMP + NADPH <=> dTMP + NADP(+) + (6S)-5,6,7,8-tetrahydrofolate  (intracellular)
   Genes: Elen_1128 or MetaCyc_GHWY_1143_MONOMER

14. ATP:dTMP phosphotransferase (MNXR55303_i), EC 2.7.4.12, 2.7.4.9
   dTDP + ADP <=> dTMP + ATP  (intracellular)
   Genes: Elen_1145 or MetaCyc_GHWY_1160_MONOMER

15. ATP:thymidine 5'-phosphotransferase (MNXR5091_i), EC 2.7.1.21
   H(+) + dTMP + ADP <=> ATP + thymidine  (intracellular)

16. thymidine:phosphate deoxy-alpha-D-ribosyltransferase (MNXR5093_i), EC 2.4.2.2, 2.4.2.4
   thymidine + phosphate <=> thymine + 2-deoxy-alpha-D-ribose 1-phosphate(2-)  (intracellular)

17. deoxyuridine:orthophosphate 2-deoxy-D-ribosyltransferase (MNXR1813_i), EC 2.4.2.1, 2.4.2.2, 2.4.2.23, 2.4.2.4
   2'-deoxyuridine + phosphate <=> uracil + 2-deoxy-alpha-D-ribose 1-phosphate(2-)  (intracellular)
   Genes: Elen_1889

18. 5,6-Dihydrouracil:NADP+ oxidoreductase (MNXR1810_i), EC 1.3.1.1, 1.3.1.2
   H(+) + uracil + NADPH <=> NADP(+) + 5,6-dihydrouracil  (intracellular)

19. 5,6-Dihydrouracil amidohydrolase (MNXR1580_i), EC 3.5.2.2
   H2O + 5,6-dihydrouracil <=> H(+) + N-carbamoyl-beta-alaninate  (intracellular)
   Genes: MetaCyc_GHWY_667_MONOMER or MetaCyc_GHWY_3124_MONOMER

20. NADPH:oxidized-thioredoxin oxidoreductase (MNXR5117_i), EC 1.6.4.5, 1.8.1.9
   H(+) + thioredoxin disulfide + NADPH <=> thioredoxin + NADP(+)  (intracellular)
   Genes: Elen_1892 or MetaCyc_GHWY_1921_MONOMER

21. 5,6-Dihydrothymine:NADP+ oxidoreductase (MNXR1811_i), EC 1.3.1.2
   H(+) + thymine + NADPH <=> NADP(+) + 5,6-dihydrothymine  (intracellular)

22. 5,6-Dihydrothymine amidohydrolase (MNXR55230_i), EC 3.5.2.2
   H2O + 5,6-dihydrothymine <=> H(+) + 3-ureido-isobutyrate  (intracellular)
   Genes: MetaCyc_GHWY_667_MONOMER or MetaCyc_GHWY_3124_MONOMER

23. 2'-Deoxyuridine 5'-triphosphate:oxydized-thioredoxin 2'-oxidoreductase (MNXR4649_i), EC 1.17.4.2
   thioredoxin + CTP(3-) <=> thioredoxin disulfide + H2O + dCTP(3-)  (intracellular)
   Genes: Elen_2571 or Elen_2730

24. ATP:dCDP phosphotransferase (MNXR55764_i), EC 2.7.4.6
   H(+) + ATP + dCDP <=> dCTP(3-) + ADP  (intracellular)
   Genes: Elen_1252 or MetaCyc_GHWY_1270_MONOMER

25. Deoxycytidine triphosphate:DNA deoxynucleotidyltransferase (DNA-directed) (MNXR14584_i), EC 2.7.7.7
   diphosphate(3-) + DNA <=> dCTP(3-) + DNA  (intracellular)
   Genes: Elen_0003 or Elen_0603 or Elen_1050 or Elen_1146 or Elen_1633 or Elen_1655 or Elen_2014

26. deoxythymidine triphosphate:DNA deoxynucleotidyltransferase (DNA-directed) (MNXR14585_i), EC 2.7.7.7
   diphosphate(3-) + DNA <=> dTTP(3-) + DNA  (intracellular)
   Genes: Elen_0003 or Elen_0603 or Elen_1050 or Elen_1146 or Elen_1633 or Elen_1655 or Elen_2014

27. ATP:dTDP phosphotransferase (MNXR55761_i), EC 2.7.4.6
   H(+) + dTDP + ATP <=> dTTP(3-) + ADP  (intracellular)
   Genes: Elen_1252 or MetaCyc_GHWY_1270_MONOMER

28. 2'-Deoxycytidine diphosphate:oxidized-thioredoxin 2'-oxidoreductase (MNXR55890_i), EC 1.17.4.1
   thioredoxin + CDP <=> thioredoxin disulfide + H2O + dCDP  (intracellular)
   Genes: Elen_2288 or Elen_2289

29. ATP:dCMP phosphotransferase (MNXR55188_i), EC 2.7.4.14, 2.7.4.25, 2.7.4.-
   dCDP + ADP <=> dCMP(2-) + ATP  (intracellular)
   Genes: Elen_1333 or MetaCyc_GHWY_114_MONOMER or MetaCyc_GHWY_1356_MONOMER

30. dCMP aminohydrolase (MNXR1461_i), EC 3.5.4.12, 3.5.4.14
   H(+) + H2O + dCMP(2-) <=> NH4(+) + dUMP  (intracellular)
   Genes: Elen_1037 or MetaCyc_GHWY_95_MONOMER or MetaCyc_GHWY_1052_MONOMER

31. ATP:dUMP phosphotransferase (MNXR56041_i), EC 2.7.4.14, 2.7.4.22, 2.7.4.25, 2.7.4.4, 2.7.4.9, 2.7.4.-
   dUDP + ADP <=> dUMP + ATP  (intracellular)
   Genes: Elen_1145

32. 5,10-Methylenetetrahydrofolate:dUMP C-methyltransferase (MNXR5095_i), EC 2.1.1.45
   (6R)-5,10-methylenetetrahydrofolate + dUMP <=> dTMP + dihydrofolate(2-)  (intracellular)

33. Cytidine aminohydrolase (MNXR1374_i), EC 3.5.4.5
   H(+) + H2O + cytidine <=> NH4(+) + uridine  (intracellular)

34. Cytosine aminohydrolase (MNXR1306_i), EC 3.5.4.1
   H(+) + H2O + cytosine <=> NH4(+) + uracil  (intracellular)

35. Uridine:phosphate alpha-D-ribosyltransferase (MNXR4548_i), EC 2.4.2.2, 2.4.2.3
   uridine + phosphate <=> uracil + alpha-D-ribose 1-phosphate(2-)  (intracellular)

36. ATP:uridine 5'-phosphotransferase (MNXR5306_i), EC 2.7.1.48
   H(+) + ADP + UMP(2-) <=> uridine + ATP  (intracellular)

37. GTP:uridine 5'-phosphotransferase (MNXR56043_i), EC 2.7.1.48
   H(+) + uridine + GTP <=> H(+) + GDP(2-) + UMP(2-)  (intracellular)

38. GTP:cytidine 5'-phosphotransferase (MNXR55181_i), EC 2.7.1.-, 2.7.1.48
   H(+) + cytidine + GTP <=> H(+) + GDP(2-) + CMP  (intracellular)

39. Uridine triphosphate pyrophosphohydrolase (MNXR3903_i), EC 3.1.3.31, 3.1.4.1, 3.6.1.19, 3.6.1.23, 3.6.1.8, 3.6.1.9
   H(+) + diphosphate(3-) + UMP(2-) <=> UTP (3-) + H2O  (intracellular)
   Genes: Elen_1954

40. UTP:RNA uridylyltransferase (MNXR59158_i), EC 2.7.7.48, 2.7.7.52, 2.7.7.6
   diphosphate(3-) + A 3'-phosphopolynucleotide <=> UTP (3-) + A 3'-phosphopolynucleotide  (intracellular)
   Genes: Elen_0714 or Elen_0715 or Elen_1659 or Elen_2804

41. polyribonucleotide:phosphate uridylyltransferase (MNXR59153_i), EC 2.7.7.8
   UDP + A 3'-phosphopolynucleotide <=> A 3'-phosphopolynucleotide + phosphate  (intracellular)
   Genes: Elen_1628

42. CTP:RNA cytidylyltransferase (DNA-directed) (MNXR59157_i), EC 2.7.7.48, 2.7.7.6
   A 3'-phosphopolynucleotide + CTP(3-) <=> diphosphate(3-) + A 3'-phosphopolynucleotide  (intracellular)
   Genes: Elen_0714 or Elen_0715 or Elen_1659 or Elen_2804

43. polyribonucleotide:phosphate cytidylyltransferase (MNXR59155_i), EC 2.7.7.8
   CDP + A 3'-phosphopolynucleotide <=> A 3'-phosphopolynucleotide + phosphate  (intracellular)
   Genes: Elen_1628

44. ATP:UDP phosphotransferase (MNXR55759_i), EC 2.7.4.6
   H(+) + UDP + ATP <=> UTP (3-) + ADP  (intracellular)
   Genes: Elen_1252 or MetaCyc_GHWY_1270_MONOMER

45. UTP:L-glutamine amido-ligase (ADP-forming) (MNXR32700_i), EC 6.3.4.2
   2 H(+) + CTP(3-) + ADP + L-glutamate + phosphate <=> UTP (3-) + H2O + ATP + L-glutamine zwitterion  (intracellular)
   Genes: Elen_2106 or MetaCyc_GHWY_2149_MONOMER

46. hydrogen-carbonate:L-glutamine amido-ligase (ADP-forming, carbamate-phosphorylating) (MNXR33037_i), EC 6.3.5.5
   H2O + 2 ATP + L-glutamine zwitterion + bicarbonate <=> 2 H(+) + carbamoyl phosphate(2-) + 2 ADP + L-glutamate + phosphate  (intracellular)
   Genes: Elen_1670 or Elen_1671 or MetaCyc_GHWY_1694_MONOMER or MetaCyc_GHWY_1695_MONOMER

47. carbamoyl-phosphate:L-aspartate carbamoyltransferase (MNXR856_i), EC 2.1.3.2
   H(+) + N-carbamoyl-L-aspartate(2-) + phosphate <=> carbamoyl phosphate(2-) + L-aspartate(1-)  (intracellular)
   Genes: Elen_1674 or MetaCyc_GHWY_1698_MONOMER

48. UTP phosphohydrolase (MNXR55756_i), EC 3.1.3.31, 3.1.3.8, 3.6.1.15, 3.6.1.28, 3.6.1.3, 3.6.1.39, 3.6.1.5, 3.6.1.6, 3.6.1.9, 3.6.3.44, 3.6.4.1, 3.6.4.12, 3.6.4.13, 3.6.4.2, 3.6.4.8, 3.6.4.9
   H(+) + H(+) + UDP + phosphate <=> UTP (3-) + H2O  (intracellular)

49. UDP phosphohydrolase (MNXR55754_i), EC 3.1.3.31, 3.6.1.15, 3.6.1.22, 3.6.1.42, 3.6.1.5, 3.6.1.6, 3.6.1.9, 3.6.4.9
   UDP + H2O <=> H(+) + UMP(2-) + phosphate  (intracellular)

50. dCDP nucleotidohydrolase (MNXR55753_i), EC 3.6.1.12, 3.6.1.15, 3.6.1.19, 3.6.1.6, 3.6.1.9
   H2O + dCDP <=> H(+) + dCMP(2-) + phosphate  (intracellular)
   Genes: Elen_1333

51. (S)-dihydroorotate:fumarate oxidoreductase (MNXR9364_i), EC 1.3.98.1
   orotate + succinate(2-) <=> (S)-dihydroorotate + fumarate(2-)  (intracellular)
   Genes: Elen_1663 or MetaCyc_GHWY_1687_MONOMER

52. (S)-dihydroorotate amidohydrolase (MNXR1576_i), EC 3.5.2.3
   H2O + (S)-dihydroorotate <=> H(+) + N-carbamoyl-L-aspartate(2-)  (intracellular)
   Genes: Elen_1673 or MetaCyc_GHWY_1697_MONOMER

53. (S)-dihydroorotate:quinone oxidoreductase (MNXR59294_i), EC 1.3.5.2
   orotate + a quinol <=> a quinone + (S)-dihydroorotate  (intracellular)
   Genes: Elen_1663

54. (S)-dihydroorotate:NAD+ oxidoreductase (MNXR5700_i), EC 1.3.1.14, 1.3.3.2, 1.3.99.11
   H(+) + NADH(2-) + orotate <=> (S)-dihydroorotate + NAD(+)  (intracellular)
   Genes: Elen_1663 or MetaCyc_GHWY_1687_MONOMER

55. ATP:cytidine 5'-phosphotransferase (MNXR1376_i), EC 2.7.1.-, 2.7.1.48, 2.7.1.76
   H(+) + CMP + ADP <=> ATP + cytidine  (intracellular)

56. ATP:CDP phosphotransferase (MNXR55760_i), EC 2.7.4.3, 2.7.4.6
   H(+) + CDP + ATP <=> CTP(3-) + ADP  (intracellular)
   Genes: Elen_1252 or MetaCyc_GHWY_1270_MONOMER

57. CTP phosphohydrolase (MNXR55788_i), EC 3.1.3.2, 3.1.3.8, 3.1.4.16, 3.1.4.37, 3.6.1.15, 3.6.1.28, 3.6.1.3, 3.6.1.5, 3.6.1.6, 3.6.1.9, 3.6.3.44, 3.6.4.1, 3.6.4.12, 3.6.4.13, 3.6.4.2, 3.6.4.8, 3.6.4.9
   H2O + CTP(3-) <=> H(+) + CDP + phosphate  (intracellular)

58. ATP:CMP phosphotransferase (MNXR55182_i), EC 2.7.4.14, 2.7.4.25, 2.7.4.3
   CDP + ADP <=> ATP + CMP  (intracellular)
   Genes: Elen_1333 or MetaCyc_GHWY_114_MONOMER or MetaCyc_GHWY_1356_MONOMER

59. CDP phosphohydrolase (MNXR59079_i), EC 3.1.3.2, 3.1.3.31, 3.1.4.16, 3.1.4.37, 3.6.1.15, 3.6.1.5, 3.6.1.6, 3.6.1.9, 3.6.4.9
   H2O + CDP <=> H(+) + CMP + phosphate  (intracellular)